One subsystem of all_models_refined (auz107/DS_Lab), a genome-scale metabolic model of Zea mays: 3 reactions and 9 genes.
The model file names no subsystems; reactions are grouped by the subsystem or pathway that their identifiers have in BiGG, VMH, KEGG or MetaCyc, so a group may be only a fragment of its pathway.

1. rxn03750
   H+ + Oxygen + NADH + 2-Hydroxyphenylacetate ⇌ H2O + NAD+ + Homogentisate  (cytosol)
   Genes: LOC100217271 and LOC100280032

2. rxn06921
   3 H+ + Oxygen + NADPH + FAD + Styrene ⇌ H2O + NADP+ + FADH2 + Styrene oxide  (cytosol)
   Genes: LOC541990 or LOC541990 or LOC100216831 or LOC541990 or LOC103650740 or LOC542587 or LOC103650740 or LOC542587 or LOC541990 or LOC541990 or LOC541828 or LOC541991

3. phenylacetonitrile aminohydrolase
   2 H2O + Phenylacetonitrile → NH3 + Phenylacetic acid  (cytosol)
   Genes: LOC100284200

Genes: LOC100217271, LOC100280032, LOC541990, LOC100216831, LOC103650740, LOC542587, LOC541828, LOC541991, LOC100284200

Subsystem: Styrene degradation